# Microbial metabolism in diverse environments - Uruburuella suis (part 1 of 2)
KEGG pathway usu01120
Organism: Uruburuella suis (Prokaryotes > Bacteria > Betaproteobacteria > Uruburuella)
Genes are placed on KEGG's reference pathway by orthology. The organism may not use every step.
Class: Pathway map

Catechol meta-cleavage, catechol => acetyl-CoA / 4-methylcatechol => propanoyl-CoA (module M00569, complete in this genome):
Step 1: Catechol <=> 2-Hydroxymuconate semialdehyde. Catechol + Oxygen <=> 2-Hydroxymuconate semialdehyde (R00816, EC 1.13.11.2). Catalysed by catechol 2,3-dioxygenase: LVJ78_03670.
Step 2: 2-Hydroxymuconate semialdehyde <=> 2-Hydroxymuconate. 2-Hydroxymuconate semialdehyde + NAD+ + H2O <=> 2-Hydroxymuconate + NADH + H+ (R02762, EC 1.2.1.85). Catalysed by aminomuconate-semialdehyde/2-hydroxymuconate-6-semialdehyde dehydrogenase: LVJ78_03675.
Step 3: 2-Hydroxymuconate <=> gamma-Oxalocrotonate (R03966, EC 5.3.2.6). Catalysed by 4-oxalocrotonate tautomerase: LVJ78_03660.
Step 4: gamma-Oxalocrotonate <=> 2-Hydroxy-2,4-pentadienoate. gamma-Oxalocrotonate <=> 2-Hydroxy-2,4-pentadienoate + CO2 (R02602, EC 4.1.1.77). Catalysed by 2-oxo-3-hexenedioate decarboxylase: dmpH (LVJ78_03655).
Step 5: 2-Hydroxy-2,4-pentadienoate <=> 4-Hydroxy-2-oxopentanoate. 2-Hydroxy-2,4-pentadienoate + H2O <=> 4-Hydroxy-2-oxopentanoate (R02601, EC 4.2.1.80). Catalysed by 2-oxopent-4-enoate/cis-2-oxohex-4-enoate hydratase: dmpE (LVJ78_03680).
Step 6: 4-Hydroxy-2-oxopentanoate <=> Pyruvate + Acetaldehyde. Acetaldehyde + Pyruvate <=> 4-Hydroxy-2-oxopentanoate (R00750, EC 4.1.3.39). Catalysed by 4-hydroxy-2-oxovalerate/4-hydroxy-2-oxohexanoate aldolase: dmpG (LVJ78_03650).
Step 7: Acetaldehyde <=> Acetyl-CoA. Acetaldehyde + CoA + NAD+ <=> Acetyl-CoA + NADH + H+ (R00228, EC 1.2.1.10). Catalysed by acetaldehyde dehydrogenase / alcohol dehydrogenase: adhE (LVJ78_02475); acetaldehyde/propanal dehydrogenase: LVJ78_03645.
Step 8: New starting compound: 4-Methylcatechol <=> 2-Hydroxy-5-methyl-cis,cis-muconic semialdehyde. 4-Methylcatechol + Oxygen <=> 2-Hydroxy-5-methyl-cis,cis-muconic semialdehyde (R05295, EC 1.13.11.2). Catalysed by catechol 2,3-dioxygenase: LVJ78_03670.
Step 9: 2-Hydroxy-5-methyl-cis,cis-muconic semialdehyde <=> 2-Hydroxy-5-methyl-cis,cis-muconate. 2-Hydroxy-5-methyl-cis,cis-muconic semialdehyde + NAD+ + H2O <=> 2-Hydroxy-5-methyl-cis,cis-muconate + NADH + H+ (R05353, EC 1.2.1.85). Catalysed by aminomuconate-semialdehyde/2-hydroxymuconate-6-semialdehyde dehydrogenase: LVJ78_03675.
Step 10: 2-Hydroxy-5-methyl-cis,cis-muconate <=> 2-Oxo-5-methyl-cis-muconate (R05389, EC 5.3.2.6). Catalysed by 4-oxalocrotonate tautomerase: LVJ78_03660.
Step 11: 2-Oxo-5-methyl-cis-muconate <=> 2-Hydroxy-cis-hex-2,4-dienoate. 2-Oxo-5-methyl-cis-muconate <=> 2-Hydroxy-cis-hex-2,4-dienoate + CO2 (R05374, EC 4.1.1.77). Catalysed by 2-oxo-3-hexenedioate decarboxylase: dmpH.
Step 12: 2-Hydroxy-cis-hex-2,4-dienoate <=> 4-Hydroxy-2-oxohexanoic acid. 2-Hydroxy-cis-hex-2,4-dienoate + H2O <=> 4-Hydroxy-2-oxohexanoic acid (R05864, EC 4.2.1.132). Catalysed by 2-oxopent-4-enoate/cis-2-oxohex-4-enoate hydratase: dmpE.
Step 13: 4-Hydroxy-2-oxohexanoic acid <=> Pyruvate + Propanal. Propanal + Pyruvate <=> 4-Hydroxy-2-oxohexanoic acid (R05298, EC 4.1.3.43). Catalysed by 4-hydroxy-2-oxovalerate/4-hydroxy-2-oxohexanoate aldolase: dmpG.
Step 14: Propanal <=> Propanoyl-CoA. Propanal + NAD+ + CoA <=> Propanoyl-CoA + NADH + H+ (R09097, EC 1.2.1.87). Catalysed by acetaldehyde/propanal dehydrogenase: LVJ78_03645.

Pentose phosphate pathway (Pentose phosphate cycle) (module M00004, complete in this genome):
Step 1: beta-D-Glucose 6-phosphate <=> D-Glucono-1,5-lactone 6-phosphate. beta-D-Glucose 6-phosphate + NADP+ <=> D-Glucono-1,5-lactone 6-phosphate + NADPH + H+ (R02736, EC 1.1.1.363, 1.1.1.49). Catalysed by glucose-6-phosphate 1-dehydrogenase: zwf (LVJ78_02785). Alternatively: beta-D-Glucose 6-phosphate + NAD+ <=> D-Glucono-1,5-lactone 6-phosphate + NADH + H+ (R10907, EC 1.1.1.363). Catalysed by glucose-6-phosphate 1-dehydrogenase: zwf.
Step 2: D-Glucono-1,5-lactone 6-phosphate <=> 6-Phospho-D-gluconate. D-Glucono-1,5-lactone 6-phosphate + H2O <=> 6-Phospho-D-gluconate (R02035, EC 3.1.1.31). Catalysed by 6-phosphogluconolactonase: pgl (LVJ78_02790); 6-phosphogluconolactonase: LVJ78_00735.
Step 3: 6-Phospho-D-gluconate <=> D-Ribulose 5-phosphate. 6-Phospho-D-gluconate + NADP+ <=> D-Ribulose 5-phosphate + CO2 + NADPH + H+ (R01528, EC 1.1.1.44). Catalysed by 6-phosphogluconate dehydrogenase: gnd (LVJ78_00220). Alternatively: 6-Phospho-D-gluconate + NAD+ <=> D-Ribulose 5-phosphate + CO2 + NADH + H+ (R10221, EC 1.1.1.343). Catalysed by 6-phosphogluconate dehydrogenase: gnd.
Step 4: D-Ribulose 5-phosphate <=> D-Xylulose 5-phosphate (R01529, EC 5.1.3.1). Catalysed by ribulose-phosphate 3-epimerase: rpe (LVJ78_06380).
Step 5: From the product of step 3: D-Ribulose 5-phosphate <=> D-Ribose 5-phosphate. D-Ribose 5-phosphate <=> D-Ribulose 5-phosphate (R01056, EC 5.3.1.6). Catalysed by ribose 5-phosphate isomerase A: rpiA (LVJ78_07495).
Step 6: D-Ribose 5-phosphate + D-Xylulose 5-phosphate <=> Sedoheptulose 7-phosphate + D-Glyceraldehyde 3-phosphate. Sedoheptulose 7-phosphate + D-Glyceraldehyde 3-phosphate <=> D-Ribose 5-phosphate + D-Xylulose 5-phosphate (R01641, EC 2.2.1.1). Catalysed by transketolase: tkt (LVJ78_03865).
Step 7: Sedoheptulose 7-phosphate + D-Glyceraldehyde 3-phosphate <=> D-Erythrose 4-phosphate + D-Fructose 6-phosphate (R08575, EC 2.2.1.2). Catalysed by transaldolase: tal (LVJ78_10635).
Step 8: D-Erythrose 4-phosphate + D-Xylulose 5-phosphate <=> D-Fructose 6-phosphate + D-Glyceraldehyde 3-phosphate. D-Fructose 6-phosphate + D-Glyceraldehyde 3-phosphate <=> D-Erythrose 4-phosphate + D-Xylulose 5-phosphate (R01067, EC 2.2.1.1). Catalysed by transketolase: tkt.
Step 9: D-Fructose 6-phosphate <=> alpha-D-Glucose 6-phosphate. alpha-D-Glucose 6-phosphate <=> D-Fructose 6-phosphate (R13199, EC 5.3.1.9). Catalysed by glucose-6-phosphate isomerase: pgi (LVJ78_00820), pgi (LVJ78_02805).
Step 10: alpha-D-Glucose 6-phosphate <=> beta-D-Glucose 6-phosphate (R02739, EC 5.3.1.9). Catalysed by glucose-6-phosphate isomerase: pgi.

Benzoate degradation, benzoate => catechol / methylbenzoate => methylcatechol (module M00551, complete in this genome):
Step 1: Benzoate <=> (1R,6S)-1,6-Dihydroxycyclohexa-2,4-diene-1-carboxylate. Benzoate + NADH + H+ + Oxygen <=> (1R,6S)-1,6-Dihydroxycyclohexa-2,4-diene-1-carboxylate + NAD+ (R05621, EC 1.14.12.10). Catalysed by benzoate/toluate 1,2-dioxygenase subunit alpha: benA (LVJ78_07350); benzoate/toluate 1,2-dioxygenase subunit beta: benB (LVJ78_07355); benzoate/toluate 1,2-dioxygenase reductase component: LVJ78_07360.
Step 2: (1R,6S)-1,6-Dihydroxycyclohexa-2,4-diene-1-carboxylate <=> Catechol. (1R,6S)-1,6-Dihydroxycyclohexa-2,4-diene-1-carboxylate + NAD+ <=> Catechol + NADH + CO2 + H+ (R00813, EC 1.3.1.25). Catalysed by dihydroxycyclohexadiene carboxylate dehydrogenase: LVJ78_07365.
Step 3: New starting compound: Toluate <=> cis-1,2-Dihydroxy-4-methylcyclohexa-3,5-diene-1-carboxylate. Toluate + Oxygen + NADH + H+ <=> cis-1,2-Dihydroxy-4-methylcyclohexa-3,5-diene-1-carboxylate + NAD+ (R05290, EC 1.14.12.-). Catalysed by benzoate/toluate 1,2-dioxygenase subunit alpha: benA; benzoate/toluate 1,2-dioxygenase subunit beta: benB; benzoate/toluate 1,2-dioxygenase reductase component: LVJ78_07360.
Step 4: cis-1,2-Dihydroxy-4-methylcyclohexa-3,5-diene-1-carboxylate <=> 4-Methylcatechol. cis-1,2-Dihydroxy-4-methylcyclohexa-3,5-diene-1-carboxylate + NAD+ <=> 4-Methylcatechol + CO2 + NADH + H+ (R05292, EC 1.3.1.67). Catalysed by dihydroxycyclohexadiene carboxylate dehydrogenase: LVJ78_07365.
Step 5: New starting compound: o-Toluate <=> 1,2-Dihydroxy-6-methylcyclohexa-3,5-dienecarboxylate. o-Toluate + Oxygen + NADH + H+ <=> 1,2-Dihydroxy-6-methylcyclohexa-3,5-dienecarboxylate + NAD+ (R05428, EC 1.14.12.-). Catalysed by benzoate/toluate 1,2-dioxygenase subunit alpha: benA; benzoate/toluate 1,2-dioxygenase subunit beta: benB; benzoate/toluate 1,2-dioxygenase reductase component: LVJ78_07360.
Step 6: 1,2-Dihydroxy-6-methylcyclohexa-3,5-dienecarboxylate <=> 2,3-Dihydroxytoluene. 1,2-Dihydroxy-6-methylcyclohexa-3,5-dienecarboxylate + NAD+ <=> 2,3-Dihydroxytoluene + NADH + CO2 + H+ (R05314, EC 1.3.1.68). Catalysed by dihydroxycyclohexadiene carboxylate dehydrogenase: LVJ78_07365.
Step 7: New starting compound: m-Methylbenzoate <=> 1,6-Dihydroxy-5-methylcyclohexa-2,4-dienecarboxylate. m-Methylbenzoate + NADH + Oxygen + H+ <=> 1,6-Dihydroxy-5-methylcyclohexa-2,4-dienecarboxylate + NAD+ (R05665, EC 1.14.12.-). Catalysed by benzoate/toluate 1,2-dioxygenase subunit alpha: benA; benzoate/toluate 1,2-dioxygenase subunit beta: benB; benzoate/toluate 1,2-dioxygenase reductase component: LVJ78_07360.
Step 8: 1,6-Dihydroxy-5-methylcyclohexa-2,4-dienecarboxylate <=> 2,3-Dihydroxytoluene. 1,6-Dihydroxy-5-methylcyclohexa-2,4-dienecarboxylate + NAD+ <=> 2,3-Dihydroxytoluene + CO2 + NADH + H+ (R05309, EC 1.3.1.-). Catalysed by dihydroxycyclohexadiene carboxylate dehydrogenase: LVJ78_07365.

Methylcitrate cycle (module M00982, complete in this genome):
Step 1: Oxaloacetate + Propanoyl-CoA <=> 2-Methylcitrate. 2-Methylcitrate + CoA <=> Propanoyl-CoA + Oxaloacetate + H2O (R00931, EC 2.3.3.5). Catalysed by 2-methylcitrate synthase: prpC (LVJ78_10420).
Step 2: 2-Methylcitrate <=> 2-Methyl-trans-aconitate. 2-Methylcitrate <=> 2-Methyl-trans-aconitate + H2O (R11263, EC 4.2.1.117). Catalysed by 2-methylcitrate dehydratase (2-methyl-trans-aconitate forming): acnD (LVJ78_10425).
Step 3: 2-Methyl-trans-aconitate <=> (Z)-But-2-ene-1,2,3-tricarboxylate (R11264, EC 5.3.3.-). Catalysed by 2-methylaconitate isomerase: prpF (LVJ78_10245).
Step 4: (Z)-But-2-ene-1,2,3-tricarboxylate <=> (2S,3R)-3-Hydroxybutane-1,2,3-tricarboxylate. (2S,3R)-3-Hydroxybutane-1,2,3-tricarboxylate <=> (Z)-But-2-ene-1,2,3-tricarboxylate + H2O (R04425, EC 4.2.1.99). Catalysed by aconitate hydratase 2 / 2-methylisocitrate dehydratase: acnB (LVJ78_10695).
Step 5: (2S,3R)-3-Hydroxybutane-1,2,3-tricarboxylate <=> Succinate. (2S,3R)-3-Hydroxybutane-1,2,3-tricarboxylate <=> Pyruvate + Succinate (R00409, EC 4.1.3.30). Catalysed by isocitrate/methylisocitrate lyase: LVJ78_10510; methylisocitrate lyase: prpB (LVJ78_10415).
Step 6: Succinate <=> Fumarate. Quinone + Succinate <=> Hydroquinone + Fumarate (R02164, EC 1.3.5.1). Catalysed by succinate dehydrogenase flavoprotein subunit: sdhA (LVJ78_09515); succinate dehydrogenase iron-sulfur subunit: LVJ78_09510; succinate dehydrogenase cytochrome b subunit: sdhC (LVJ78_09525); succinate dehydrogenase membrane anchor subunit: sdhD (LVJ78_09520).
Step 7: Fumarate <=> (S)-Malate. (S)-Malate <=> Fumarate + H2O (R01082, EC 4.2.1.2). Catalysed by fumarate hydratase, class I: LVJ78_10030; fumarate hydratase, class II: fumC (LVJ78_06200).
Step 8: (S)-Malate <=> Oxaloacetate. (S)-Malate + NAD+ <=> Oxaloacetate + NADH + H+ (R00342, EC 1.1.1.37). Catalysed by malate dehydrogenase: LVJ78_09530. Alternatively: (S)-Malate + Quinone <=> Oxaloacetate + Hydroquinone (R00361, EC 1.1.5.4). Catalysed by malate dehydrogenase (quinone): mqo (LVJ78_10200).

Entner-Doudoroff pathway, glucose-6P => glyceraldehyde-3P + pyruvate (module M00008, complete in this genome):
Step 1: beta-D-Glucose 6-phosphate <=> D-Glucono-1,5-lactone 6-phosphate. Reaction R02736 (zwf), as in step 1 of module M00004.
Step 2: D-Glucono-1,5-lactone 6-phosphate <=> 6-Phospho-D-gluconate. Reaction R02035 (pgl, LVJ78_00735), as in step 2 of module M00004.
Step 3: 6-Phospho-D-gluconate <=> 2-Dehydro-3-deoxy-6-phospho-D-gluconate. 6-Phospho-D-gluconate <=> 2-Dehydro-3-deoxy-6-phospho-D-gluconate + H2O (R02036, EC 4.2.1.12). Catalysed by phosphogluconate dehydratase: edd (LVJ78_02780).
Step 4: 2-Dehydro-3-deoxy-6-phospho-D-gluconate <=> D-Glyceraldehyde 3-phosphate + Pyruvate (R05605, EC 4.1.2.14). Catalysed by 2-dehydro-3-deoxyphosphogluconate aldolase / (4S)-4-hydroxy-2-oxoglutarate aldolase: LVJ78_02775.

Catechol ortho-cleavage, catechol => 3-oxoadipate (module M00568, complete in this genome):
Step 1: Catechol <=> cis,cis-Muconate. Catechol + Oxygen <=> cis,cis-Muconate (R00817, EC 1.13.11.1). Catalysed by catechol 1,2-dioxygenase: catA (LVJ78_07345).
Step 2: cis,cis-Muconate <=> (S)-5-Oxo-2,5-dihydrofuran-2-acetate (R06989, EC 5.5.1.1). Catalysed by muconate cycloisomerase: LVJ78_07335.
Step 3: (S)-5-Oxo-2,5-dihydrofuran-2-acetate <=> 2-Oxo-2,3-dihydrofuran-5-acetate (R06990, EC 5.3.3.4). Catalysed by muconolactone D-isomerase: catC (LVJ78_07340).
Step 4: 2-Oxo-2,3-dihydrofuran-5-acetate <=> 3-Oxoadipate. 2-Oxo-2,3-dihydrofuran-5-acetate + H2O <=> 3-Oxoadipate (R02991, EC 3.1.1.24). Catalysed by 3-oxoadipate enol-lactonase: pcaD (LVJ78_07390).

Benzene degradation, benzene => catechol (module M00548, complete in this genome):
Step 1: Benzene <=> Phenol. Benzene + Oxygen + NADH + H+ <=> Phenol + NAD+ + H2O (R10042, EC 1.14.13.244). Catalysed by phenol/toluene 2-monooxygenase (NADH) P3/A3: LVJ78_03630; phenol/toluene 2-monooxygenase (NADH) P1/A1: LVJ78_03620; phenol/toluene 2-monooxygenase (NADH) P2/A2: LVJ78_03625; phenol/toluene 2-monooxygenase (NADH) P4/A4: LVJ78_03635; phenol/toluene 2-monooxygenase (NADH) P5/A5: LVJ78_03640; phenol/toluene 2-monooxygenase (NADH) P0/A0: LVJ78_03615.
Step 2: Phenol <=> Catechol. Phenol + Oxygen + NADH + H+ <=> Catechol + NAD+ + H2O (R10043, EC 1.14.13.244). Catalysed by phenol/toluene 2-monooxygenase (NADH) P3/A3: LVJ78_03630; phenol/toluene 2-monooxygenase (NADH) P1/A1: LVJ78_03620; phenol/toluene 2-monooxygenase (NADH) P2/A2: LVJ78_03625; phenol/toluene 2-monooxygenase (NADH) P4/A4: LVJ78_03635; phenol/toluene 2-monooxygenase (NADH) P5/A5: LVJ78_03640; phenol/toluene 2-monooxygenase (NADH) P0/A0: LVJ78_03615.

Phosphate acetyltransferase-acetate kinase pathway, acetyl-CoA => acetate (module M00579, complete in this genome):
Step 1: Acetyl-CoA <=> Acetyl phosphate. Acetyl-CoA + Orthophosphate <=> CoA + Acetyl phosphate (R00230, EC 2.3.1.8). Catalysed by phosphate acetyltransferase: pta (LVJ78_09670).
Step 2: Acetyl phosphate <=> Acetate. ATP + Acetate <=> ADP + Acetyl phosphate (R00315, EC 2.7.2.1). Catalysed by acetate kinase: LVJ78_06585, LVJ78_10250, LVJ78_10255.

Reductive pentose phosphate cycle (Calvin cycle) (module M00165, partly present):
Step 1: CO2 + D-Ribulose 1,5-bisphosphate <=> 3-Phospho-D-glycerate. Reaction R00024. No gene is listed for this step.
Step 2: 3-Phospho-D-glycerate <=> 3-Phospho-D-glyceroyl phosphate. ATP + 3-Phospho-D-glycerate <=> ADP + 3-Phospho-D-glyceroyl phosphate (R01512, EC 2.7.2.3). Catalysed by phosphoglycerate kinase: LVJ78_11155.
Step 3: 3-Phospho-D-glyceroyl phosphate <=> D-Glyceraldehyde 3-phosphate. D-Glyceraldehyde 3-phosphate + Orthophosphate + NAD+ <=> 3-Phospho-D-glyceroyl phosphate + NADH + H+ (R01061, EC 1.2.1.12). Catalysed by glyceraldehyde 3-phosphate dehydrogenase (phosphorylating): gap (LVJ78_00235), gap (LVJ78_07525).
Step 4: D-Glyceraldehyde 3-phosphate <=> Glycerone phosphate (R01015, EC 5.3.1.1). Catalysed by triosephosphate isomerase (TIM): tpiA (LVJ78_02425).
Step 5: D-Glyceraldehyde 3-phosphate + Glycerone phosphate <=> D-Fructose 1,6-bisphosphate. D-Fructose 1,6-bisphosphate <=> Glycerone phosphate + D-Glyceraldehyde 3-phosphate (R01068, EC 4.1.2.13). Catalysed by fructose-bisphosphate aldolase, class II: fba (LVJ78_11205).
Step 6: D-Fructose 1,6-bisphosphate <=> D-Fructose 6-phosphate. D-Fructose 1,6-bisphosphate + H2O <=> D-Fructose 6-phosphate + Orthophosphate (R00762, EC 3.1.3.11). Catalysed by fructose-1,6-bisphosphatase I: LVJ78_06980.
Step 7: D-Fructose 6-phosphate + D-Glyceraldehyde 3-phosphate <=> D-Erythrose 4-phosphate + D-Xylulose 5-phosphate. Reaction R01067 (tkt), as in step 8 of module M00004.
Step 8: D-Erythrose 4-phosphate + Glycerone phosphate <=> Sedoheptulose 1,7-bisphosphate. Sedoheptulose 1,7-bisphosphate <=> Glycerone phosphate + D-Erythrose 4-phosphate (R01829, EC 4.1.2.13). Catalysed by fructose-bisphosphate aldolase, class II: fba.
Step 9: From the product of step 7: D-Erythrose 4-phosphate + D-Fructose 6-phosphate <=> Sedoheptulose 7-phosphate + D-Glyceraldehyde 3-phosphate. Reaction R08575 (tal), as in step 7 of module M00004.
Step 10: From the product of step 8: Sedoheptulose 1,7-bisphosphate <=> Sedoheptulose 7-phosphate. Reaction R01845. No gene is listed for this step.
Step 11: Sedoheptulose 7-phosphate + D-Glyceraldehyde 3-phosphate <=> D-Ribose 5-phosphate + D-Xylulose 5-phosphate. Reaction R01641 (tkt), as in step 6 of module M00004.
Step 12: D-Ribose 5-phosphate <=> D-Ribulose 5-phosphate. Reaction R01056 (rpiA), as in step 5 of module M00004.
Step 13: From the product of step 11: D-Xylulose 5-phosphate <=> D-Ribulose 5-phosphate. Reaction R01529 (rpe), as in step 4 of module M00004.
Step 14: D-Ribulose 5-phosphate <=> D-Ribulose 1,5-bisphosphate. Reaction R01523. No gene is listed for this step.

Reductive citrate cycle (Arnon-Buchanan cycle) (module M00173, partly present):
Step 1: Acetyl-CoA <=> Pyruvate. Reaction R01196 or R10866. No gene is listed for this step.
Step 2: Pyruvate <=> Phosphoenolpyruvate. ATP + Pyruvate + H2O <=> AMP + Phosphoenolpyruvate + Orthophosphate (R00199, EC 2.7.9.2). Catalysed by pyruvate, water dikinase: ppsA (LVJ78_06620).
Step 3: Phosphoenolpyruvate <=> Oxaloacetate. Orthophosphate + Oxaloacetate <=> H2O + Phosphoenolpyruvate + CO2 (R00345, EC 4.1.1.31). Catalysed by phosphoenolpyruvate carboxylase: ppc (LVJ78_10980).
Step 4: Oxaloacetate <=> (S)-Malate. Reaction R00342 (LVJ78_09530), as in step 8 of module M00982.
Step 5: (S)-Malate <=> Fumarate. Reaction R01082 (LVJ78_10030, fumC), as in step 7 of module M00982.
Step 6: Fumarate <=> Succinate. Reaction R02164 (sdhA, LVJ78_09510, sdhC, sdhD), as in step 6 of module M00982.
Step 7: Succinate <=> Succinyl-CoA. ATP + Succinate + CoA <=> ADP + Orthophosphate + Succinyl-CoA (R00405, EC 6.2.1.5). Catalysed by succinyl-CoA synthetase alpha subunit: sucD (LVJ78_09460); succinyl-CoA synthetase beta subunit: sucC (LVJ78_09465).
Step 8: Succinyl-CoA <=> 2-Oxoglutarate. Reaction R01197. No gene is listed for this step.
Step 9: 2-Oxoglutarate <=> Isocitrate. Isocitrate + NADP+ <=> 2-Oxoglutarate + CO2 + NADPH + H+ (R00267, EC 1.1.1.42). Catalysed by isocitrate dehydrogenase: icd (LVJ78_06465).
Step 10: Isocitrate <=> cis-Aconitate. Isocitrate <=> cis-Aconitate + H2O (R01900, EC 4.2.1.3). Catalysed by aconitate hydratase 2 / 2-methylisocitrate dehydratase: acnB.
Step 11: cis-Aconitate <=> Citrate. Citrate <=> cis-Aconitate + H2O (R01325, EC 4.2.1.3). Catalysed by aconitate hydratase 2 / 2-methylisocitrate dehydratase: acnB.
Step 12: Citrate <=> (3S)-Citryl-CoA. Reaction R01322. No gene is listed for this step.
Step 13: (3S)-Citryl-CoA <=> Oxaloacetate + Acetyl-CoA. Reaction R00354. No gene is listed for this step.

Formaldehyde assimilation, serine pathway (module M00346, partly present):
Step 1: Glycine <=> L-Serine. 5,10-Methylenetetrahydrofolate + Glycine + H2O <=> Tetrahydrofolate + L-Serine (R00945, EC 2.1.2.1). Catalysed by glycine hydroxymethyltransferase: LVJ78_06430.
Step 2: L-Serine <=> Hydroxypyruvate. Reaction R00588. No gene is listed for this step.
Step 3: Hydroxypyruvate <=> D-Glycerate. D-Glycerate + NAD+ <=> Hydroxypyruvate + NADH + H+ (R01388, EC 1.1.1.29). Catalysed by glycerate dehydrogenase: LVJ78_00215.
Step 4: D-Glycerate <=> 2-Phospho-D-glycerate. D-Glycerate + ATP <=> 2-Phospho-D-glycerate + ADP (R08572, EC 2.7.1.165). Catalysed by glycerate 2-kinase: LVJ78_08380.
Step 5: 2-Phospho-D-glycerate <=> Phosphoenolpyruvate. 2-Phospho-D-glycerate <=> Phosphoenolpyruvate + H2O (R00658, EC 4.2.1.11). Catalysed by enolase 1/2/3: eno (LVJ78_07755).
Step 6: Phosphoenolpyruvate <=> Oxaloacetate. Reaction R00345 (ppc), as in step 3 of module M00173.
Step 7: Oxaloacetate <=> (S)-Malate. Reaction R00342 (LVJ78_09530), as in step 8 of module M00982.
Step 8: (S)-Malate <=> L-Malyl-CoA. Reaction R01256. No gene is listed for this step.
Step 9: L-Malyl-CoA <=> Glyoxylate. Reaction R00473. No gene is listed for this step.
Step 10: Glyoxylate <=> Glycine. Reaction R00588. No gene is listed for this step.

Xylene degradation, xylene => methylbenzoate (module M00537, partly present):
Step 1: p-Xylene <=> 4-Methylbenzyl alcohol. Reaction R05288. No gene is listed for this step.
Step 2: 4-Methylbenzyl alcohol <=> p-Tolualdehyde. 4-Methylbenzyl alcohol + NAD+ <=> p-Tolualdehyde + NADH + H+ (R05282, EC 1.1.1.90). Catalysed by aryl-alcohol dehydrogenase: LVJ78_07330.
Step 3: p-Tolualdehyde <=> Toluate. p-Tolualdehyde + NADP+ + H2O <=> Toluate + NADPH + H+ (R05289, EC 1.2.1.28). Catalysed by benzaldehyde dehydrogenase (NAD): LVJ78_07325.
Step 4: New starting compound: o-Xylene <=> 2-Methylbenzyl alcohol. Reaction R05442. No gene is listed for this step.
Step 5: 2-Methylbenzyl alcohol <=> 2-Methylbenzaldehyde. 2-Methylbenzyl alcohol + NAD+ <=> 2-Methylbenzaldehyde + NADH + H+ (R05348, EC 1.1.1.90). Catalysed by aryl-alcohol dehydrogenase: LVJ78_07330.
Step 6: 2-Methylbenzaldehyde <=> o-Toluate. 2-Methylbenzaldehyde + NADP+ + H2O <=> o-Toluate + NADPH + H+ (R05663, EC 1.2.1.28). Catalysed by benzaldehyde dehydrogenase (NAD): LVJ78_07325.
Step 7: New starting compound: m-Xylene <=> 3-Methylbenzyl alcohol. Reaction R05443. No gene is listed for this step.
Step 8: 3-Methylbenzyl alcohol <=> 3-Methylbenzaldehyde. 3-Methylbenzyl alcohol + NAD+ <=> 3-Methylbenzaldehyde + NADH + H+ (R05347, EC 1.1.1.90). Catalysed by aryl-alcohol dehydrogenase: LVJ78_07330.
Step 9: 3-Methylbenzaldehyde <=> m-Methylbenzoate. 3-Methylbenzaldehyde + NADP+ + H2O <=> m-Methylbenzoate + NADPH + H+ (R05664, EC 1.2.1.28). Catalysed by benzaldehyde dehydrogenase (NAD): LVJ78_07325.

Denitrification, nitrate => nitrogen (module M00529, partly present):
Step 1: Nitrate <=> Nitrite. Nitrite + Acceptor + H2O <=> Nitrate + Reduced acceptor (R00798, EC 1.7.99.-). Catalysed by nitrate reductase / nitrite oxidoreductase, alpha subunit: LVJ78_07285; nitrate reductase / nitrite oxidoreductase, beta subunit: narH (LVJ78_07290); nitrate reductase gamma subunit: narI (LVJ78_07300).
Step 2: Nitrite <=> Nitric oxide. Nitric oxide + H2O + Ferricytochrome c <=> Nitrite + Ferrocytochrome c + H+ (R00783, EC 1.7.2.1). Catalysed by nitrite reductase (NO-forming): nirK (LVJ78_08865). Alternatively: Nitric oxide + H2O + Oxidized azurin <=> Nitrite + Reduced azurin + H+ (R00785, EC 1.7.2.1). Catalysed by nitrite reductase (NO-forming): nirK.
Step 3: Nitric oxide <=> Nitrous oxide. 2 Nitric oxide + 2 Ferrocytochrome c + 2 H+ <=> Nitrous oxide + 2 Ferricytochrome c + H2O (R00294, EC 1.7.2.5). Catalysed by nitric oxide reductase subunit B: LVJ78_08870.
Step 4: Nitrous oxide <=> Nitrogen. Nitrogen + 2 Ferricytochrome c + H2O <=> Nitrous oxide + 2 Ferrocytochrome c + 2 H+ (R02804, EC 1.7.2.4). Catalysed by nitrous-oxide reductase: nosZ (LVJ78_10355).

Assimilatory sulfate reduction, sulfate => H2S (module M00176, partly present):
Step 1: Sulfate <=> Adenylyl sulfate. ATP + Sulfate <=> Diphosphate + Adenylyl sulfate (R00529, EC 2.7.7.4). Catalysed by sulfate adenylyltransferase subunit 1: LVJ78_05830; sulfate adenylyltransferase subunit 2: cysD (LVJ78_05850).
Step 2: Adenylyl sulfate <=> 3'-Phosphoadenylyl sulfate. Reaction R00509. No gene is listed for this step.
Step 3: 3'-Phosphoadenylyl sulfate <=> Sulfite. Thioredoxin + 3'-Phosphoadenylyl sulfate <=> Thioredoxin disulfide + Sulfite + Adenosine 3',5'-bisphosphate (R02021, EC 1.8.4.8). Catalysed by phosphoadenosine phosphosulfate reductase: LVJ78_05855.
Step 4: Sulfite <=> Hydrogen sulfide. Hydrogen sulfide + 3 NADP+ + 3 H2O <=> Sulfite + 3 NADPH + 3 H+ (R00858, EC 1.8.1.2). Catalysed by sulfite reductase (NADPH) flavoprotein alpha-component: LVJ78_08250; sulfite reductase (NADPH) hemoprotein beta-component: cysI (LVJ78_04195).

Toluene degradation, toluene => benzoate (module M00538, partly present):
Step 1: Toluene <=> Benzyl alcohol. Reaction R02550. No gene is listed for this step.
Step 2: Benzyl alcohol <=> Benzaldehyde. Benzyl alcohol + NAD+ <=> Benzaldehyde + NADH + H+ (R01763, EC 1.1.1.90). Catalysed by aryl-alcohol dehydrogenase: LVJ78_07330.
Step 3: Benzaldehyde <=> Benzoate. Benzaldehyde + NAD+ + H2O <=> Benzoate + NADH + H+ (R01419, EC 1.2.1.28). Catalysed by benzaldehyde dehydrogenase (NAD): LVJ78_07325.

Further reactions:
Acetyl-CoA <=> Malonyl-CoA. ATP + Acetyl-CoA + HCO3- <=> ADP + Orthophosphate + Malonyl-CoA (R00742, EC 6.4.1.2). Catalysed by acetyl-CoA carboxylase, biotin carboxylase subunit: accC (LVJ78_10590); acetyl-CoA carboxylase carboxyl transferase subunit alpha: LVJ78_08685; acetyl-CoA carboxylase carboxyl transferase subunit beta: accD (LVJ78_08030); acetyl-CoA carboxylase biotin carboxyl carrier protein: accB (LVJ78_10585).
Propenoyl-CoA <=> Propanoyl-CoA. Propanoyl-CoA + NADP+ <=> Propenoyl-CoA + NADPH + H+ (R00919, EC 1.3.1.-). Catalysed by acrylyl-CoA reductase (NADPH): LVJ78_05840.
(S)-3-Hydroxybutanoyl-CoA <=> Acetoacetyl-CoA. (S)-3-Hydroxybutanoyl-CoA + NAD+ <=> Acetoacetyl-CoA + NADH + H+ (R01975, EC 1.1.1.35). Catalysed by 3-hydroxyacyl-CoA dehydrogenase: LVJ78_00075.
Acetoacetyl-CoA <=> Acetyl-CoA. 2 Acetyl-CoA <=> CoA + Acetoacetyl-CoA (R00238, EC 2.3.1.16, 2.3.1.9). Catalysed by acetyl-CoA C-acetyltransferase: LVJ78_06520; acetyl-CoA acyltransferase: LVJ78_00070.
Oxaloacetate + Acetyl-CoA <=> Citrate. Citrate + CoA <=> Acetyl-CoA + H2O + Oxaloacetate (R00351, EC 2.3.3.1, 2.3.3.5). Catalysed by citrate synthase: gltA (LVJ78_09500); 2-methylcitrate synthase: prpC.
Isocitrate <=> Oxalosuccinate. Isocitrate + NADP+ <=> Oxalosuccinate + NADPH + H+ (R01899, EC 1.1.1.42). Catalysed by isocitrate dehydrogenase: icd.
Oxalosuccinate <=> 2-Oxoglutarate. Oxalosuccinate <=> 2-Oxoglutarate + CO2 (R00268, EC 1.1.1.42). Catalysed by isocitrate dehydrogenase: icd.
2-Oxoglutarate <=> L-Glutamate. L-Glutamate + NADP+ + H2O <=> 2-Oxoglutarate + Ammonia + NADPH + H+ (R00248, EC 1.4.1.13, 1.4.1.4). Catalysed by glutamate dehydrogenase (NADP+): gdhA (LVJ78_07570); glutamate synthase (NADPH) large chain: gltB (LVJ78_05655); glutamate synthase (NADPH) small chain: LVJ78_05660.
5-Oxopentanoate <=> Glutarate. 5-Oxopentanoate + NAD+ + H2O <=> Glutarate + NADH + H+ (R02401, EC 1.2.1.20). Catalysed by succinate-semialdehyde dehydrogenase / glutarate-semialdehyde dehydrogenase: LVJ78_04400.
L-Lysine <=> D-Lysine (R00460, EC 5.1.1.10). Catalysed by amino-acid racemase: LVJ78_04280; amino-acid racemase: alr (LVJ78_12380).
3-Oxoadipyl-CoA <=> Succinyl-CoA. Succinyl-CoA + Acetyl-CoA <=> CoA + 3-Oxoadipyl-CoA (R00829, EC 2.3.1.16, 2.3.1.174). Catalysed by acetyl-CoA acyltransferase: LVJ78_00070; 3-oxoadipyl-CoA thiolase: pcaF (LVJ78_07385).
Formate + Tetrahydrofolate <=> 10-Formyltetrahydrofolate. Tetrahydrofolate + Formate + ATP <=> ADP + Orthophosphate + 10-Formyltetrahydrofolate (R00943, EC 6.3.4.3). Catalysed by formate--tetrahydrofolate ligase: LVJ78_07740.
10-Formyltetrahydrofolate <=> 5,10-Methenyltetrahydrofolate. 5,10-Methenyltetrahydrofolate + H2O <=> 10-Formyltetrahydrofolate + H+ (R01655, EC 3.5.4.9). Catalysed by methylenetetrahydrofolate dehydrogenase (NADP+) / methenyltetrahydrofolate cyclohydrolase: folD (LVJ78_01710).
5,10-Methenyltetrahydrofolate <=> 5,10-Methylenetetrahydrofolate. 5,10-Methylenetetrahydrofolate + NADP+ <=> 5,10-Methenyltetrahydrofolate + NADPH (R01220, EC 1.5.1.5). Catalysed by methylenetetrahydrofolate dehydrogenase (NADP+) / methenyltetrahydrofolate cyclohydrolase: folD.
5,10-Methylenetetrahydrofolate <=> 5-Methyltetrahydrofolate. 5-Methyltetrahydrofolate + NAD+ <=> 5,10-Methylenetetrahydrofolate + NADH + H+ (R07168, EC 1.5.1.54). Catalysed by methylenetetrahydrofolate reductase (NADH): metF (LVJ78_10295).
Cadaverine <=> 5-Aminopentanal. Cadaverine + 2-Oxoglutarate <=> 5-Aminopentanal + L-Glutamate (R12214, EC 2.6.1.82). Catalysed by putrescine aminotransferase: LVJ78_10235.
(2R)-3-Sulfolactate <=> 3-Sulfopyruvate. (2R)-3-Sulfolactate + NAD+ <=> 3-Sulfopyruvate + NADH + H+ (R07136, EC 1.1.1.37). Catalysed by malate dehydrogenase: LVJ78_09530.
L-Aspartate <=> 4-Phospho-L-aspartate. ATP + L-Aspartate <=> ADP + 4-Phospho-L-aspartate (R00480, EC 2.7.2.4). Catalysed by aspartate kinase: LVJ78_10395.
4-Phospho-L-aspartate <=> L-Aspartate 4-semialdehyde. L-Aspartate 4-semialdehyde + Orthophosphate + NADP+ <=> 4-Phospho-L-aspartate + NADPH + H+ (R02291, EC 1.2.1.11). Catalysed by aspartate-semialdehyde dehydrogenase: asd (LVJ78_11610).
5-Carboxymethyl-2-hydroxymuconate <=> 5-Carboxy-2-oxohept-3-enedioate (R04379, EC 5.3.3.10). Catalysed by 5-carboxymethyl-2-hydroxymuconate isomerase: LVJ78_02450.
(S)-Malate <=> Pyruvate + CO2. (S)-Malate + NADP+ <=> Pyruvate + CO2 + NADPH + H+ (R00216, EC 1.1.1.40). Catalysed by malate dehydrogenase (oxaloacetate-decarboxylating)(NADP+): LVJ78_08550.
3-(Methylthio)propanoyl-CoA <=> 3-(Methylthio)acryloyl-CoA. 3-(Methylthio)propanoyl-CoA + Acceptor <=> 3-(Methylthio)acryloyl-CoA + Reduced acceptor (R11130, EC 1.3.99.41). Catalysed by 3-(methylsulfanyl)propanoyl-CoA dehydrogenase: LVJ78_10485.
Nitrate <=> Nitrite. Nitrate + Hydroquinone <=> Nitrite + Quinone + H2O (R09497, EC 1.7.5.1). Catalysed by nitrate reductase / nitrite oxidoreductase, alpha subunit: LVJ78_07285; nitrate reductase / nitrite oxidoreductase, beta subunit: narH; nitrate reductase gamma subunit: narI.
